Dioxin degradation in Xylella fastidiosa (strain GB514)
Subsystem of Path2Models BMID000000142089, a genome-scale metabolic model of Xylella fastidiosa (strain GB514). It holds 4 reactions and 1 gene.
The model assigns no subsystems; reactions are grouped by the KEGG pathway of their KEGG reaction, so a group may be only a fragment of its pathway. Arrows are two-way because the pipeline did not curate directions.

1. biphenyl,NADH2:oxygen oxidoreductase (2,3-hydroxylating), EC 1.14.12.18
   H(+) + NADH(2-) + biphenyl + dioxygen ⇌ (1S,2R)-3-phenylcyclohexa-3,5-diene-1,2-diol + NAD(+)  (intracellular)
   Genes: XFLM_09040

2. biphenyl,NADH:oxygen oxidoreductase (2,3-hydroxylating), EC 1.14.12.18
   H(+) + biphenyl + dioxygen + NADPH ⇌ (1S,2R)-3-phenylcyclohexa-3,5-diene-1,2-diol + NADP(+)  (intracellular)
   Genes: XFLM_09040

3. R05262, EC 1.14.12.18
   H(+) + dioxygen + NADPH + 4-chlorobiphenyl ⇌ NADP(+) + (1S,2R)-3-(4-chlorophenyl)cyclohexa-3,5-diene-1,2-diol  (intracellular)
   Genes: XFLM_09040

4. biphenyl,NADH:oxygen oxidoreductase (2,3-hydroxylating), EC 1.14.12.18
   H(+) + NADH(2-) + dioxygen + 4-chlorobiphenyl ⇌ (1S,2R)-3-(4-chlorophenyl)cyclohexa-3,5-diene-1,2-diol + NAD(+)  (intracellular)
   Genes: XFLM_09040